One subsystem of BA (cumbof/muODE), a genome-scale metabolic model of an organism or community that the file does not name: 20 reactions and 8 genes.

1. Succinyl-CoA:L-homoserine O-succinyltransferase, EC 2.3.1.46
   Succinyl-CoA + L-Homoserine => CoA + O-Succinyl-L-homoserine  (cytosol)
   Genes: AP009256_1_1489

2. O-Succinyl-L-homoserine succinate-lyase (adding cysteine), EC 2.5.1.48
   H+ + Succinate + Cystathionine <=> L-Cysteine + O-Succinyl-L-homoserine  (cytosol)
   Genes: AP009256_1_431 or AP009256_1_508 or AP009256_1_526 or AP009256_1_618

3. L-Cysteine hydrogen-sulfide-lyase (deaminating; pyruvate-forming), EC 4.4.1.13
   H2O + L-Cysteine => H+ + Pyruvate + NH3 + H2S  (cytosol)
   Genes: AP009256_1_1214 or AP009256_1_431 or AP009256_1_508 or AP009256_1_526 or AP009256_1_618 or AP009256_1_656

4. L-Cystine L-Cysteine-lyase (deaminating), EC 4.4.1.13
   H2O + L-Cystine <=> Pyruvate + NH3 + Thiocysteine  (cytosol)
   Genes: AP009256_1_1214 or AP009256_1_431 or AP009256_1_508 or AP009256_1_526 or AP009256_1_618 or AP009256_1_656

5. O4-succinyl-L-homoserine:hydrogen sulfide S-(3-amino-3-carboxypropyl)transferase, EC 2.5.1.48
   H2S + O-Succinyl-L-homoserine <=> Succinate + Homocysteine  (cytosol)
   Genes: AP009256_1_431 or AP009256_1_508 or AP009256_1_526 or AP009256_1_618

6. O4-succinyl-L-homoserine:L-selenocysteine Se-(3-amino-3-carboxypropyl)transferase, EC 2.5.1.48
   Selenocysteine + O-Succinylhomoserine <=> H+ + Succinate + Selenocystathionine  (cytosol)
   Genes: AP009256_1_431 or AP009256_1_508 or AP009256_1_526 or AP009256_1_618

7. O-Succinyl-L-homoserine succinate-lyase (adding cysteine), EC 2.5.1.48
   L-Cysteine + O-Succinyl-L-homoserine <=> H+ + Succinate + (2R)-2-azaniumyl-4-{[(2R)-2-azaniumyl-2-carboxylatoethyl]sulfanyl}butanoate  (cytosol)
   Genes: AP009256_1_431 or AP009256_1_508 or AP009256_1_526 or AP009256_1_618

8. L-cystathionine L-homocysteine-lyase (deaminating; pyruvate-forming), EC 4.4.1.13
   H2O + (2R)-2-azaniumyl-4-{[(2R)-2-azaniumyl-2-carboxylatoethyl]sulfanyl}butanoate => Pyruvate + NH3 + Homocysteine  (cytosol)
   Genes: AP009256_1_1214 or AP009256_1_431 or AP009256_1_508 or AP009256_1_526 or AP009256_1_618 or AP009256_1_656

9. 5-Methyltetrahydrofolate:L-homocysteine S-methyltransferase, EC 2.1.1.13
   Homocysteine + 5-Methyltetrahydrofolate => L-Methionine + Tetrahydrofolate  (cytosol)

10. 5-Methyltetrahydropteroyltri-L-glutamate:L-homocysteine S-methyltransferase, EC 2.1.1.14
   Homocysteine + 5-Methyltetrahydropteroyltri-L-glutamate => L-Methionine + Tetrahydropteroyltri-L-glutamate  (cytosol)
   Genes: AP009256_1_782

11. 5-methyltetrahydropteroyltri-L-glutamate:L-selenohomocysteine Se-methyltransferase, EC 2.1.1.14
   5-Methyltetrahydropteroyltri-L-glutamate + Selenohomocysteine <=> Tetrahydropteroyltri-L-glutamate + Selenomethionine  (cytosol)
   Genes: AP009256_1_782

12. Selenocystathionine L-homocysteine-lyase (deaminating), EC 4.4.1.13
   H2O + Selenocystathionine => Pyruvate + NH3 + Selenohomocysteine  (cytosol)
   Genes: AP009256_1_1214 or AP009256_1_431 or AP009256_1_508 or AP009256_1_526 or AP009256_1_618 or AP009256_1_656

13. O-Acetylhomoserine succinate-lyase (adding cysteine), EC 2.5.1.48
   Selenocysteine + O-Acetylhomoserine <=> H+ + Acetate + Selenocystathionine  (cytosol)
   Genes: AP009256_1_431 or AP009256_1_508 or AP009256_1_526 or AP009256_1_618

14. O-Acetyl-L-homoserine succinate-lyase (adding cysteine), EC 2.5.1.48
   O-Acetyl-L-homoserine + L-Cysteine <=> H+ + Acetate + Cystathionine  (cytosol)
   Genes: AP009256_1_431 or AP009256_1_508 or AP009256_1_526 or AP009256_1_618

15. Cystathionine L-homocysteine-lyase (deaminating), EC 4.4.1.13
   H2O + Cystathionine => Pyruvate + NH3 + Homocysteine  (cytosol)
   Genes: AP009256_1_1214 or AP009256_1_431 or AP009256_1_508 or AP009256_1_526 or AP009256_1_618 or AP009256_1_656

16. O-phosphorylhomoserine:selenocysteine Se-(3-amino-3-carboxypropyl)transferase, EC 2.5.1.48
   Selenocysteine + O-Phosphorylhomoserine <=> Phosphate + H+ + Selenocystathionine  (cytosol)
   Genes: AP009256_1_431 or AP009256_1_508 or AP009256_1_526 or AP009256_1_618

17. O-succinylhomoserine lyase (methanethiol), EC 2.5.1.48
   MTTL + O-Succinyl-L-homoserine => H+ + L-Methionine + Succinate  (cytosol)
   Genes: AP009256_1_431 or AP009256_1_508 or AP009256_1_526 or AP009256_1_618

18. S-Alkyl-L-cysteine alkylthiol-lyase (deaminating), EC 4.4.1.13
   H2O + H+ + S-Alkyl-L-cysteine => Pyruvate + NH3 + Alkyl thiol  (cytosol)
   Genes: AP009256_1_1214 or AP009256_1_431 or AP009256_1_508 or AP009256_1_526 or AP009256_1_618 or AP009256_1_656

19. RS-CH2-CH(NH3+)COO- thiol-lyase (deaminating), EC 4.4.1.13
   H2O + H+ + S-Aryl-L-cysteine => Pyruvate + NH3 + RSH  (cytosol)
   Genes: AP009256_1_1214 or AP009256_1_431 or AP009256_1_508 or AP009256_1_526 or AP009256_1_618 or AP009256_1_656

20. O-phosphorylhomoserine:selenocysteine Se-(3-amino-3-carboxypropyl)transferase, EC 2.5.1.48
   O-Phospho-L-homoserine + Selenocysteine => Phosphate + Selenocystathionine  (cytosol)
   Genes: AP009256_1_431 or AP009256_1_508 or AP009256_1_526 or AP009256_1_618

Subsystem: L-methionine biosynthesis I